Cardiolipin Biosynthesis CL(14:0/18:2(9Z,12Z)/20:5(5Z,8Z,11Z,14Z,17Z)/18:2(9Z,12Z)) (PW202925)

Organism: Homo sapiens
Category: Metabolic

Summary:
Cardiolipin (CL) is an important component of the inner mitochondrial membrane where it constitutes about 20% of the total lipid composition. It is essential for the optimal function of numerous enzymes that are involved in mitochondrial energy metabolism (Wikipedia). Cardiolipin biosynthesis occurs mainly in the mitochondria, but there also exists an alternative synthesis route for CDP-diacylglycerol that takes place in the endoplasmic reticulum. This second route may supplement this pathway. All membrane-localized enzymes are coloured dark green in the image. First, dihydroxyacetone phosphate (or glycerone phosphate) from glycolysis is used by the cytosolic enzyme glycerol-3-phosphate dehydrogenase [NAD(+)] to synthesize sn-glycerol 3-phosphate. Second, the mitochondrial outer membrane enzyme glycerol-3-phosphate acyltransferase esterifies an acyl-group to the sn-1 position of sn-glycerol 3-phosphate to form 1-acyl-sn-glycerol 3-phosphate (lysophosphatidic acid or LPA). Third, the enzyme 1-acyl-sn-glycerol-3-phosphate acyltransferase converts LPA into phosphatidic acid (PA or 1,2-diacyl-sn-glycerol 3-phosphate) by esterifying an acyl-group to the sn-2 position of the glycerol backbone. PA is then transferred to the inner mitochondrial membrane to continue cardiolipin synthesis. Fourth, magnesium-dependent phosphatidate cytidylyltransferase catalyzes the conversion of PA into CDP-diacylglycerol. Fifth, CDP-diacylglycerol--glycerol-3-phosphate 3-phosphatidyltransferase synthesizes phosphatidylglycerophosphate (PGP). Sixth, phosphatidylglycerophosphatase and protein-tyrosine phosphatase dephosphorylates PGP to form phosphatidylglycerol (PG). Last, cardiolipin synthase catalyzes the synthesis of cardiolipin by transferring a phosphatidyl group from a second CDP-diacylglycerol to PG. It requires a divalent metal cation cofactor.

Reactions among these elements:
1. Dihydroxyacetone phosphate + NADH => Glycerol 3-phosphate + NAD; enzyme: Glycerol-3-phosphate dehydrogenase [NAD(+)], cytoplasmic (GPD1)
2. CDP-DG(14:0/18:2(9Z,12Z)) + Glycerol 3-phosphate => PGP(14:0/18:2(9Z,12Z)) + Cytidine monophosphate; enzyme: CDP-diacylglycerol--glycerol-3-phosphate 3-phosphatidyltransferase, mitochondrial
3. Tetradecanoyl-CoA  + Glycerol 3-phosphate => Coenzyme A + LysoPA(14:0/0:0); enzyme: Glycerol-3-phosphate acyltransferase (GPAM), glycerol-3-phosphate acyltransferase
4. LysoPA(14:0/0:0) + Linoleoyl-CoA => Coenzyme A + PA(14:0/18:2(9Z,12Z)); enzyme: 1-Acyl-sn-glycerol-3-phosphate acyltransferase epsilon

Proteins:
Glycerol-3-phosphate dehydrogenase [NAD(+)], cytoplasmic (GPD1, P21695); 1-Acyl-sn-glycerol-3-phosphate acyltransferase epsilon (AGPAT5, Q9NUQ2); Phosphatidate cytidylyltransferase 2 (CDS2, O95674); CDP-diacylglycerol--glycerol-3-phosphate 3-phosphatidyltransferase, mitochondrial (PGS1, Q32NB8); Phosphatidylglycerophosphatase and protein-tyrosine phosphatase 1 (PTPMT1, Q8WUK0); Cardiolipin synthase (CRLS1, Q9UJA2); Glycerol-3-phosphate acyltransferase

Genes in the diagram:
GPAM

Metabolites:
CDP-DG(14:0/18:2(9Z,12Z)); Coenzyme A; Cytidine monophosphate; Cytidine triphosphate; Dihydroxyacetone phosphate; Glycerol 3-phosphate; Hydrogen Ion; Linoleoyl-CoA; LysoPA(14:0/0:0); NAD; NADH; PA(14:0/18:2(9Z,12Z)); PG(16:0/16:0); PGP(14:0/18:2(9Z,12Z)); Phosphate; Pyrophosphate; Tetradecanoyl-CoA ; Water

References:
PMID 16678169, PMID 21173190, PMID 22409430, PMID 18238778